MDAMB_231 (SysBioChalmers/EnzymeConstrained_humanModels): Beta oxidation of odd-chain fatty acids (mitochondrial)
Organism: Homo sapiens
38 reactions and 11 genes.

- FAD + heneicosanoyl-CoA → (2E)-heneicosenoyl-CoA + FADH2 in the mitochondria. Medium-Chain Acyl Coenzyme A Dehydrogenase (EC 1.3.8.7, 1.3.8.8, 1.3.8.9, 1.3.99.-), encoded by ACADVL or ACADM or ACAD9.
- (2E)-heneicosenoyl-CoA + H2O → 3-hydroxyheneicosanoyl-CoA in the mitochondria. Enoyl Coenzyme A Hydratase (EC 4.2.1.17), encoded by HADHA and EHHADH and ECHS1.
- 3-hydroxyheneicosanoyl-CoA + NAD+ → 3-oxoheneicosanoyl-CoA + H+ + NADH in the mitochondria. 3-Hydroxyacyl Coenzyme A Dehydrogenase (EC 1.1.1.35, 1.1.1.211), encoded by HSD17B10 and HADHA and HADH.
- 3-oxoheneicosanoyl-CoA + CoA → acetyl-CoA + nonadecanoyl-CoA in the mitochondria. Acetyl Coenzyme A C-Acyltransferase (EC 2.3.1.16, 1.1.1.211), encoded by HADHA and HADHB and ACAA2.
- FAD + nonadecanoyl-CoA → (2E)-nonadecenoyl-CoA + FADH2 in the mitochondria. Medium-Chain Acyl Coenzyme A Dehydrogenase (EC 1.3.8.7, 1.3.8.8, 1.3.8.9, 1.3.99.-), encoded by ACADVL or ACADM or ACAD9.
- (2E)-nonadecenoyl-CoA + H2O → 3-hydroxynonadecanoyl-CoA in the mitochondria. Enoyl Coenzyme A Hydratase (EC 4.2.1.17), encoded by HADHA and EHHADH and ECHS1.
- 3-hydroxynonadecanoyl-CoA + NAD+ → 3-oxononadecanoyl-CoA + H+ + NADH in the mitochondria. 3-Hydroxyacyl Coenzyme A Dehydrogenase (EC 1.1.1.35, 1.1.1.211), encoded by HSD17B10 and HADHA and HADH.
- 3-oxononadecanoyl-CoA + CoA → acetyl-CoA + heptadecanoyl-CoA in the mitochondria. Acetyl Coenzyme A C-Acyltransferase (EC 2.3.1.16, 1.1.1.211), encoded by HADHA and HADHB and ACAA2.
- FAD + heptadecanoyl-CoA → (2E)-heptadecenoyl-CoA + FADH2 in the mitochondria. Medium-Chain Acyl Coenzyme A Dehydrogenase (EC 1.3.8.7, 1.3.8.8, 1.3.8.9, 1.3.99.-), encoded by ACADVL or ACADM or ACAD9.
- (2E)-heptadecenoyl-CoA + H2O → 3-hydroxyheptadecanoyl-CoA in the mitochondria. Enoyl Coenzyme A Hydratase (EC 4.2.1.17), encoded by HADHA and EHHADH and ECHS1.
- 3-hydroxyheptadecanoyl-CoA + NAD+ → 3-oxoheptadecanoyl-CoA + H+ + NADH in the mitochondria. 3-Hydroxyacyl Coenzyme A Dehydrogenase (EC 1.1.1.35, 1.1.1.211), encoded by HSD17B10 and HADHA and HADH.
- 3-oxoheptadecanoyl-CoA + CoA → acetyl-CoA + pentadecanoyl-CoA in the mitochondria. Acetyl Coenzyme A C-Acyltransferase (EC 2.3.1.16, 1.1.1.211), encoded by HADHA and HADHB and ACAA2.
- FAD + pentadecanoyl-CoA → (2E)-pentadecenoyl-CoA + FADH2 in the mitochondria. Medium-Chain Acyl Coenzyme A Dehydrogenase (EC 1.3.8.7, 1.3.8.8, 1.3.8.9, 1.3.99.-), encoded by ACADVL or ACADM or ACAD9.
- (2E)-pentadecenoyl-CoA + H2O → 3-hydroxypentadecanoyl-CoA in the mitochondria. Enoyl Coenzyme A Hydratase (EC 4.2.1.17), encoded by HADHA and EHHADH and ECHS1.
- 3-hydroxypentadecanoyl-CoA + NAD+ → 3-oxopentadecanoyl-CoA + H+ + NADH in the mitochondria. 3-Hydroxyacyl Coenzyme A Dehydrogenase (EC 1.1.1.35, 1.1.1.211), encoded by HSD17B10 and HADHA and HADH.
- 3-oxopentadecanoyl-CoA + CoA → acetyl-CoA + tridecanoyl-CoA in the mitochondria. Acetyl Coenzyme A C-Acyltransferase (EC 2.3.1.16, 1.1.1.211), encoded by HADHA and HADHB and ACAA2.
- FAD + tridecanoyl-CoA → (2E)-tridecenoyl-CoA + FADH2 in the mitochondria. Medium-Chain Acyl Coenzyme A Dehydrogenase (EC 1.3.8.7, 1.3.8.8, 1.3.8.9, 1.3.99.-), encoded by ACADVL or ACADM or ACAD9.
- (2E)-tridecenoyl-CoA + H2O → 3-hydroxytridecanoyl-CoA in the mitochondria. Enoyl Coenzyme A Hydratase (EC 4.2.1.17), encoded by HADHA and EHHADH and ECHS1.
- 3-hydroxytridecanoyl-CoA + NAD+ → 3-oxotridecanoyl-CoA + H+ + NADH in the mitochondria. 3-Hydroxyacyl Coenzyme A Dehydrogenase (EC 1.1.1.35, 1.1.1.211), encoded by HSD17B10 and HADHA and HADH.
- 3-oxotridecanoyl-CoA + CoA → acetyl-CoA + undecanoyl-CoA in the mitochondria. Acetyl Coenzyme A C-Acyltransferase (EC 2.3.1.16, 1.1.1.211), encoded by HADHA and HADHB and ACAA2.
- FAD + undecanoyl-CoA → (2E)-undecenoyl-CoA + FADH2 in the mitochondria. Medium-Chain Acyl Coenzyme A Dehydrogenase (EC 1.3.8.7, 1.3.99.-), encoded by ACADM or ACAD9.
- (2E)-undecenoyl-CoA + H2O → 3-hydroxyundecanoyl-CoA in the mitochondria. Enoyl Coenzyme A Hydratase (EC 4.2.1.17), encoded by HADHA and EHHADH and ECHS1.
- 3-hydroxyundecanoyl-CoA + NAD+ → 3-oxoundecanoyl-CoA + H+ + NADH in the mitochondria. 3-Hydroxyacyl Coenzyme A Dehydrogenase (EC 1.1.1.35, 1.1.1.211), encoded by HSD17B10 and HADHA and HADH.
- 3-oxoundecanoyl-CoA + CoA → acetyl-CoA + nonanoyl-CoA in the mitochondria. Acetyl Coenzyme A C-Acyltransferase (EC 2.3.1.16, 1.1.1.211), encoded by HADHA and HADHB and ACAA2.
- FAD + nonanoyl-CoA → (2E)-nonenoyl-CoA + FADH2 in the mitochondria. Medium-Chain Acyl Coenzyme A Dehydrogenase (EC 1.3.8.7, 1.3.99.-), encoded by ACADM or ACAD9.
- (2E)-nonenoyl-CoA + H2O → 3-hydroxynonanoyl-CoA in the mitochondria. Enoyl Coenzyme A Hydratase (EC 4.2.1.17), encoded by HADHA and EHHADH and ECHS1.
- 3-hydroxynonanoyl-CoA + NAD+ → 3-oxononanoyl-CoA + H+ + NADH in the mitochondria. 3-Hydroxyacyl Coenzyme A Dehydrogenase (EC 1.1.1.35, 1.1.1.211), encoded by HSD17B10 and HADHA and HADH.
- 3-oxononanoyl-CoA + CoA → acetyl-CoA + heptanoyl-CoA in the mitochondria. Acetyl Coenzyme A C-Acyltransferase (EC 2.3.1.16, 1.1.1.211), encoded by HADHA and HADHB and ACAA2.
- FAD + heptanoyl-CoA → (2E)-heptenoyl-CoA + FADH2 in the mitochondria. Medium-Chain Acyl Coenzyme A Dehydrogenase (EC 1.3.8.7, 1.3.99.-), encoded by ACADM or ACAD9.
- (2E)-heptenoyl-CoA + H2O → 3-hydroxyheptanoyl-CoA in the mitochondria. Enoyl Coenzyme A Hydratase (EC 4.2.1.17), encoded by HADHA and EHHADH and ECHS1.
- 3-hydroxyheptanoyl-CoA + NAD+ → 3-oxoheptanoyl-CoA + H+ + NADH in the mitochondria. 3-Hydroxyacyl Coenzyme A Dehydrogenase (EC 1.1.1.35, 1.1.1.211), encoded by HSD17B10 and HADHA and HADH.
- 3-oxoheptanoyl-CoA + CoA → acetyl-CoA + pentanoyl-CoA in the mitochondria. Acetyl Coenzyme A C-Acyltransferase (EC 2.3.1.16, 1.1.1.211), encoded by HADHA and HADHB and ACAA2.
- FAD + pentanoyl-CoA → (2E)-pentenoyl-CoA + FADH2 in the mitochondria. 2-Methyl-Branched-Chain-Enoyl Coenzyme A Reductase (EC 1.3.8.5), encoded by ACADSB.
- (2E)-pentenoyl-CoA + H2O → 3-hydroxypentanoyl-CoA in the mitochondria. Enoyl Coenzyme A Hydratase (EC 4.2.1.17), encoded by HADHA and EHHADH and ECHS1.
- 3-hydroxypentanoyl-CoA + NAD+ → 3-oxopentanoyl-CoA + H+ + NADH in the mitochondria. 3-Hydroxyacyl Coenzyme A Dehydrogenase (EC 1.1.1.35, 1.1.1.211), encoded by HSD17B10 and HADHA and HADH.
- 3-oxopentanoyl-CoA + CoA → acetyl-CoA + propanoyl-CoA in the mitochondria. Acetyl Coenzyme A C-Acyltransferase (EC 2.3.1.16, 1.1.1.211), encoded by HADHA and HADHB and ACAA2.
- (10Z)-heptadecenoyl-CoA + 7 CoA + 6 FAD + 7 H2O + 7 NAD+ → 7 acetyl-CoA + 6 FADH2 + 7 H+ + 7 NADH + propanoyl-CoA in the mitochondria. HMR 3396, no gene assigned.
- 9-heptadecenoyl-CoA + 7 CoA + 6 FAD + 7 H2O + 7 NAD+ → 7 acetyl-CoA + 6 FADH2 + 7 H+ + 7 NADH + propanoyl-CoA in the mitochondria. HMR 3397, no gene assigned.

Genes: ACADVL, ACADM, ACAD9, HADHA, EHHADH, ECHS1, HSD17B10, HADH, HADHB, ACAA2, ACADSB